A KEGG organism pathway
Organism: Trachemys scripta elegans (red-eared slider) (Eukaryotes > Animals > Reptiles > Testudines) (part 11 of 14)
Projected from a reference pathway through KEGG orthologs, so not all of it need apply to this organism.

Further reactions:
- N-Acylsphingosine <=> Sphingomyelin. N-Acylsphingosine + Phosphatidylcholine <=> Sphingomyelin + 1,2-Diacyl-sn-glycerol (R08969, EC 2.7.8.27). Catalysed by sphingomyelin synthase / ceramide phosphoethanolamine synthase / phosphatidylethanolamine phospholipase C: SGMS2 (117878335), SGMS1 (117880181).
- S-(Hydroxymethyl)glutathione <=> S-Formylglutathione. S-(Hydroxymethyl)glutathione + NAD+ <=> S-Formylglutathione + NADH + H+ (R06983, EC 1.1.1.284). Catalysed by S-(hydroxymethyl)glutathione dehydrogenase / alcohol dehydrogenase: 117877948.
- S-Formylglutathione <=> Formate. S-Formylglutathione + H2O <=> Formate + Glutathione (R00527, EC 3.1.2.12). Catalysed by S-formylglutathione hydrolase: ESD (117870964).
- (GalNAc)2 (GlcA)1 (S)2 <=> DWA-2. G12336 + H2O <=> DWA-2 + N-Acetylgalactosamine 4-sulfate (R07825, EC 3.2.1.35). Catalysed by hyaluronoglucosaminidase: HYAL4, SPAM1, 117868042, HYAL3, HYAL2, HYAL1, 117880875.
- Molybdoenzyme molybdenum cofactor <=> Thio-molybdenum cofactor. Molybdoenzyme molybdenum cofactor + L-Cysteine + Reduced acceptor + H+ <=> Thio-molybdenum cofactor + L-Alanine + H2O + Acceptor (R11583, EC 2.8.1.9). Catalysed by molybdenum cofactor sulfurtransferase: MOCOS (117872675).
- Dopamine <=> 3,4-Dihydroxyphenylacetaldehyde. Dopamine + H2O + Oxygen <=> 3,4-Dihydroxyphenylacetaldehyde + Ammonia + Hydrogen peroxide (R04300, EC 1.4.3.21, 1.4.3.4). Catalysed by monoamine oxidase: 117868248, 117868259; primary-amine oxidase: 117869342, 117869343, 117869448.
- Dopamine <=> 3-Methoxytyramine. S-Adenosyl-L-methionine + Dopamine <=> S-Adenosyl-L-homocysteine + 3-Methoxytyramine (R04301, EC 2.1.1.6). Catalysed by catechol O-methyltransferase: 117871344, COMT (117888356).
- 3-Methoxytyramine <=> 3-Methoxy-4-hydroxyphenylacetaldehyde. 3-Methoxytyramine + H2O + Oxygen <=> 3-Methoxy-4-hydroxyphenylacetaldehyde + Hydrogen peroxide + Ammonia (R04890, EC 1.4.3.4). Catalysed by monoamine oxidase: 117868248, 117868259.
- 3-Methoxy-4-hydroxyphenylacetaldehyde <=> Homovanillate. 3-Methoxy-4-hydroxyphenylacetaldehyde + NAD+ + H2O <=> Homovanillate + NADH + H+ (R04888, EC 1.2.1.5). Catalysed by aldehyde dehydrogenase (NAD(P)+): 117871763.
- Homovanillate <=> 3,4-Dihydroxyphenylacetate. S-Adenosyl-L-methionine + 3,4-Dihydroxyphenylacetate <=> S-Adenosyl-L-homocysteine + Homovanillate (R03304, EC 2.1.1.6). Catalysed by catechol O-methyltransferase: 117871344, COMT.
- 3-Methoxy-4-hydroxyphenylacetaldehyde <=> Homovanillate. 3-Methoxy-4-hydroxyphenylacetaldehyde + NADP+ + H2O <=> Homovanillate + NADPH + H+ (R04889, EC 1.2.1.5). Catalysed by aldehyde dehydrogenase (NAD(P)+): 117871763.
- gamma-L-Glutamyl-L-cysteine <=> 5-Oxoproline + L-Cysteine (R02743, EC 4.3.2.9). Catalysed by gamma-glutamylcyclotransferase: GGCT (117872437).
- 5-Oxoproline <=> L-Glutamate. ATP + 5-Oxoproline + 2 H2O <=> ADP + Orthophosphate + L-Glutamate (R00251, EC 3.5.2.9). Catalysed by 5-oxoprolinase (ATP-hydrolysing): OPLAH (117873907).
- Propanoate <=> Propanoyl-CoA. ATP + Propanoate + CoA <=> AMP + Diphosphate + Propanoyl-CoA (R00925, EC 6.2.1.1, 6.2.1.17). Catalysed by acetyl-CoA synthetase: ACSS1, 117876402, ACSS2; propionyl-CoA synthetase: ACSS3 (117878162).
- D-Tagatose 6-phosphate <=> D-Tagatose 1,6-bisphosphate. D-Tagatose 6-phosphate + ATP <=> D-Tagatose 1,6-bisphosphate + ADP (R03236, EC 2.7.1.11). Catalysed by 6-phosphofructokinase 1: PFKP, PFKL, PFKM.
- D-Tagatose 6-phosphate <=> D-Tagatose 1,6-bisphosphate. CTP + D-Tagatose 6-phosphate <=> CDP + D-Tagatose 1,6-bisphosphate (R03237, EC 2.7.1.11). Catalysed by 6-phosphofructokinase 1: PFKP, PFKL, PFKM.
- D-Tagatose 6-phosphate <=> D-Tagatose 1,6-bisphosphate. UTP + D-Tagatose 6-phosphate <=> UDP + D-Tagatose 1,6-bisphosphate (R03238, EC 2.7.1.11). Catalysed by 6-phosphofructokinase 1: PFKP, PFKL, PFKM.
- D-Tagatose 6-phosphate <=> D-Tagatose 1,6-bisphosphate. ITP + D-Tagatose 6-phosphate <=> IDP + D-Tagatose 1,6-bisphosphate (R03239, EC 2.7.1.11). Catalysed by 6-phosphofructokinase 1: PFKP, PFKL, PFKM.
- D-myo-Inositol 1,4,5-trisphosphate <=> 1D-myo-Inositol 1,4-bisphosphate. D-myo-Inositol 1,4,5-trisphosphate + H2O <=> 1D-myo-Inositol 1,4-bisphosphate + Orthophosphate (R03394, EC 3.1.3.56). Catalysed by inositol polyphosphate 5-phosphatase INPP5A: INPP5A; inositol polyphosphate 5-phosphatase INPP5J/K: INPP5K, INPP5J.
- 1D-myo-Inositol 1,4-bisphosphate <=> myo-Inositol 4-phosphate. 1D-myo-Inositol 1,4-bisphosphate + H2O <=> myo-Inositol 4-phosphate + Orthophosphate (R03393, EC 3.1.3.57). Catalysed by inositol polyphosphate 1-phosphatase: INPP1, 117888676.
- myo-Inositol 4-phosphate <=> myo-Inositol. myo-Inositol 4-phosphate + H2O <=> myo-Inositol + Orthophosphate (R01186, EC 3.1.3.25). Catalysed by myo-inositol-1(or 4)-monophosphatase: IMPA2, IMPA1.
- D-myo-Inositol 1,4,5-trisphosphate <=> 1D-myo-Inositol 1,3,4,5-tetrakisphosphate. 1D-myo-Inositol 1,3,4,5-tetrakisphosphate + H2O <=> D-myo-Inositol 1,4,5-trisphosphate + Orthophosphate (R03434, EC 3.1.3.62). Catalysed by multiple inositol-polyphosphate phosphatase / 2,3-bisphosphoglycerate 3-phosphatase: MINPP1.
- 1D-myo-Inositol 1,3,4,5-tetrakisphosphate <=> 1D-myo-Inositol 1,3,4-trisphosphate. ATP + 1D-myo-Inositol 1,3,4-trisphosphate <=> ADP + 1D-myo-Inositol 1,3,4,5-tetrakisphosphate (R03428, EC 2.7.1.159). Catalysed by inositol-1,3,4-trisphosphate 5/6-kinase / inositol-tetrakisphosphate 1-kinase: ITPK1, 117888741.
- D-myo-Inositol 1,4,5-trisphosphate <=> 1D-myo-Inositol 1,4,5,6-tetrakisphosphate. ATP + D-myo-Inositol 1,4,5-trisphosphate <=> ADP + 1D-myo-Inositol 1,4,5,6-tetrakisphosphate (R05800, EC 2.7.1.151). Catalysed by inositol-polyphosphate multikinase: IPMK.
- 1D-myo-Inositol 1,4,5,6-tetrakisphosphate <=> 1D-myo-Inositol 1,3,4,5,6-pentakisphosphate. ATP + 1D-myo-Inositol 1,4,5,6-tetrakisphosphate <=> ADP + 1D-myo-Inositol 1,3,4,5,6-pentakisphosphate (R05801, EC 2.7.1.151). Catalysed by inositol-polyphosphate multikinase: IPMK.
- 4-Aminobutyraldehyde <=> 4-Aminobutanoate. 4-Aminobutyraldehyde + NADP+ + H2O <=> 4-Aminobutanoate + NADPH + H+ (R01986, EC 1.2.1.3). Catalysed by aldehyde dehydrogenase (NAD+): ALDH3A2, ALDH2, ALDH16A1; aldehyde dehydrogenase family 9 member A1: ALDH9A1; aldehyde dehydrogenase family 7 member A1: ALDH7A1.
- 4-Aminobutyraldehyde <=> 4-Aminobutanoate. 4-Aminobutyraldehyde + NAD+ + H2O <=> 4-Aminobutanoate + NADH + H+ (R02549, EC 1.2.1.3). Catalysed by aldehyde dehydrogenase (NAD+): ALDH3A2, ALDH2, ALDH16A1; aldehyde dehydrogenase family 9 member A1: ALDH9A1; aldehyde dehydrogenase family 7 member A1: ALDH7A1.
- N-Methylputrescine <=> 1-Methylpyrrolinium. N-Methylputrescine + Oxygen + H+ <=> 1-Methylpyrrolinium + Hydrogen peroxide + Ammonia (R04027, EC 1.4.3.21). Catalysed by primary-amine oxidase: 117869342, 117869343, 117869448.
- Putrescine <=> N-Acetylputrescine. Acetyl-CoA + Putrescine <=> CoA + N-Acetylputrescine (R01154, EC 2.3.1.57). Catalysed by diamine N-acetyltransferase: SAT1 (117868845), 117869666, 117869667, 117869721, SATL1 (117882620).
- Spermidine <=> Spermine. S-Adenosylmethioninamine + Spermidine <=> 5'-Methylthioadenosine + Spermine (R02869, EC 2.5.1.22). Catalysed by spermine synthase: SMS (117868910).
- 5-Hydroxy-L-tryptophan <=> 5-Hydroxy-N-formylkynurenine. 5-Hydroxy-L-tryptophan + Oxygen <=> 5-Hydroxy-N-formylkynurenine (R02702, EC 1.13.11.52). Catalysed by indoleamine 2,3-dioxygenase: 117873036, 117873037.
- 5-Hydroxy-N-formylkynurenine <=> 5-Hydroxykynurenine. 5-Hydroxy-N-formylkynurenine + H2O <=> 5-Hydroxykynurenine + Formate (R04911, EC 3.5.1.9). Catalysed by arylformamidase: AFMID.
- L-Noradrenaline <=> 3,4-Dihydroxymandelaldehyde. L-Noradrenaline + H2O + Oxygen <=> 3,4-Dihydroxymandelaldehyde + Ammonia + Hydrogen peroxide (R02532, EC 1.4.3.4). Catalysed by monoamine oxidase: 117868248, 117868259.
- 3,4-Dihydroxymandelaldehyde <=> L-Adrenaline. L-Adrenaline + H2O + Oxygen <=> 3,4-Dihydroxymandelaldehyde + Methylamine + Hydrogen peroxide (R02919, EC 1.4.3.4). Catalysed by monoamine oxidase: 117868248, 117868259.
- L-Adrenaline <=> L-Metanephrine. S-Adenosyl-L-methionine + L-Adrenaline <=> S-Adenosyl-L-homocysteine + L-Metanephrine (R02920, EC 2.1.1.6). Catalysed by catechol O-methyltransferase: 117871344, COMT.
- L-Metanephrine <=> 3-Methoxy-4-hydroxyphenylglycolaldehyde. L-Metanephrine + H2O + Oxygen <=> 3-Methoxy-4-hydroxyphenylglycolaldehyde + Hydrogen peroxide + Methylamine (R04894, EC 1.4.3.4). Catalysed by monoamine oxidase: 117868248, 117868259.
- 3-Methoxy-4-hydroxyphenylglycolaldehyde <=> 3-Methoxy-4-hydroxymandelate. 3-Methoxy-4-hydroxyphenylglycolaldehyde + NAD+ + H2O <=> 3-Methoxy-4-hydroxymandelate + NADH + H+ (R04891, EC 1.2.1.5). Catalysed by aldehyde dehydrogenase (NAD(P)+): 117871763.
- 3-Methoxy-4-hydroxyphenylglycolaldehyde <=> 3-Methoxy-4-hydroxymandelate. 3-Methoxy-4-hydroxyphenylglycolaldehyde + NADP+ + H2O <=> 3-Methoxy-4-hydroxymandelate + NADPH + H+ (R04892, EC 1.2.1.5). Catalysed by aldehyde dehydrogenase (NAD(P)+): 117871763.
- 3,4-Dihydroxymandelaldehyde <=> 3,4-Dihydroxyphenylethyleneglycol. 3,4-Dihydroxyphenylethyleneglycol + NAD+ <=> 3,4-Dihydroxymandelaldehyde + NADH + H+ (R04880, EC 1.1.1.1). Catalysed by S-(hydroxymethyl)glutathione dehydrogenase / alcohol dehydrogenase: 117877948; alcohol dehydrogenase 1/7: 117877852, 117877929; alcohol dehydrogenase 4: 117877947.
- 3,4-Dihydroxyphenylethyleneglycol <=> 3-Methoxy-4-hydroxyphenylethyleneglycol. S-Adenosyl-L-methionine + 3,4-Dihydroxyphenylethyleneglycol <=> S-Adenosyl-L-homocysteine + 3-Methoxy-4-hydroxyphenylethyleneglycol (R04881, EC 2.1.1.6). Catalysed by catechol O-methyltransferase: 117871344, COMT.
- 3,4-Dihydroxymandelaldehyde <=> 3,4-Dihydroxymandelate. 3,4-Dihydroxymandelaldehyde + NAD+ + H2O <=> 3,4-Dihydroxymandelate + NADH + H+ (R04882, EC 1.2.1.5). Catalysed by aldehyde dehydrogenase (NAD(P)+): 117871763.
- 3,4-Dihydroxymandelate <=> 3-Methoxy-4-hydroxymandelate. S-Adenosyl-L-methionine + 3,4-Dihydroxymandelate <=> S-Adenosyl-L-homocysteine + 3-Methoxy-4-hydroxymandelate (R04887, EC 2.1.1.6). Catalysed by catechol O-methyltransferase: 117871344, COMT.
- 3,4-Dihydroxymandelaldehyde <=> 3,4-Dihydroxymandelate. 3,4-Dihydroxymandelaldehyde + NADP+ + H2O <=> 3,4-Dihydroxymandelate + NADPH + H+ (R04883, EC 1.2.1.5). Catalysed by aldehyde dehydrogenase (NAD(P)+): 117871763.
- L-Noradrenaline <=> L-Normetanephrine. S-Adenosyl-L-methionine + L-Noradrenaline <=> S-Adenosyl-L-homocysteine + L-Normetanephrine (R02534, EC 2.1.1.6). Catalysed by catechol O-methyltransferase: 117871344, COMT.
- L-Normetanephrine <=> 3-Methoxy-4-hydroxyphenylglycolaldehyde. L-Normetanephrine + H2O + Oxygen <=> 3-Methoxy-4-hydroxyphenylglycolaldehyde + Ammonia + Hydrogen peroxide (R04893, EC 1.4.3.4). Catalysed by monoamine oxidase: 117868248, 117868259.
- L-Glutamate 5-semialdehyde <=> L-Glutamate. L-Glutamate 5-semialdehyde + NAD+ + H2O <=> L-Glutamate + NADH + H+ (R00245, EC 1.2.1.88). Catalysed by 1-pyrroline-5-carboxylate dehydrogenase: ALDH4A1.
- 3'-Phosphoadenylyl sulfate <=> Adenylyl sulfate. 3'-Phosphoadenylyl sulfate + H2O <=> Adenylyl sulfate + Orthophosphate (R00508, EC 3.1.3.7). Catalysed by 3'(2'), 5'-bisphosphate nucleotidase: BPNT1 (117874469); Golgi-resident PAP phosphatase: BPNT2 (117873505).
- D-Galactose <=> Galactitol. D-Galactose + NADH + H+ <=> Galactitol + NAD+ (R01093, EC 1.1.1.21). Catalysed by aldehyde reductase: 117882871, 117882887, 117882897.
- D-Galactose <=> Galactitol. D-Galactose + NADPH + H+ <=> Galactitol + NADP+ (R01095, EC 1.1.1.21). Catalysed by aldehyde reductase: 117882871, 117882887, 117882897.
- UDP-alpha-D-galactose <=> Lactose. UDP-alpha-D-galactose + D-Glucose <=> UDP + Lactose (R00503, EC 2.4.1.22). Catalysed by beta-1,4-galactosyltransferase 1: B4GALT1; beta-1,4-galactosyltransferase 2: B4GALT2.
- Lactose <=> alpha-D-Glucose + D-Galactose. Lactose + H2O <=> alpha-D-Glucose + D-Galactose (R01678, EC 3.2.1.108, 3.2.1.23). Catalysed by lactase-phlorizin hydrolase: LCT (117885118); beta-galactosidase: GLB1.
- Raffinose <=> Sucrose. Raffinose + H2O <=> D-Galactose + Sucrose (R01103, EC 3.2.1.22). Catalysed by alpha-galactosidase: GLA (117883011).
- Melibiose <=> D-Glucose. Melibiose + H2O <=> D-Galactose + D-Glucose (R01101, EC 3.2.1.22). Catalysed by alpha-galactosidase: GLA.
- D-Gal alpha 1->6D-Gal alpha 1->6D-Glucose <=> D-Galactose. D-Gal alpha 1->6D-Gal alpha 1->6D-Glucose + H2O <=> D-Galactose + Melibiose (R05549, EC 3.2.1.22). Catalysed by alpha-galactosidase: GLA.
- Raffinose <=> Stachyose. Stachyose + H2O <=> Raffinose + D-Galactose (R03634, EC 3.2.1.22). Catalysed by alpha-galactosidase: GLA.
- 1-Alkyl-2-acylglycerol <=> 1-Alkyl-2-acylglycerophosphoethanolamine. CDP-ethanolamine + 1-Alkyl-2-acylglycerol <=> CMP + 1-Alkyl-2-acylglycerophosphoethanolamine (R06364, EC 2.7.8.1). Catalysed by ethanolaminephosphotransferase: 117873463, 117875451; choline/ethanolamine phosphotransferase: CEPT1.
- sn-Glycerol 3-phosphate <=> Glycerone phosphate. sn-Glycerol 3-phosphate + NAD+ <=> Glycerone phosphate + NADH + H+ (R00842, EC 1.1.1.8). Catalysed by glycerol-3-phosphate dehydrogenase (NAD+): GPD1L (117872416), 117885106, GPD1 (117888894).
- sn-Glycerol 3-phosphate <=> Glycerol. ATP + Glycerol <=> ADP + sn-Glycerol 3-phosphate (R00847, EC 2.7.1.30). Catalysed by glycerol kinase: GK (117868671).
- sn-Glycerol 3-phosphate <=> Glycerone phosphate. sn-Glycerol 3-phosphate + FAD <=> Glycerone phosphate + FADH2 (R00848, EC 1.1.5.3). Catalysed by glycerol-3-phosphate dehydrogenase: GPD2 (117884821).
- Acylglycerone phosphate <=> O-Alkylglycerone phosphate. Acylglycerone phosphate + Long-chain alcohol <=> O-Alkylglycerone phosphate + Long-chain acid anion (R04311, EC 2.5.1.26). Catalysed by alkyldihydroxyacetonephosphate synthase: AGPS (117884702).
- 1-Alkyl-2-acetyl-sn-glycerol <=> 2-Acetyl-1-alkyl-sn-glycero-3-phosphocholine. CDP-choline + 1-Alkyl-2-acetyl-sn-glycerol <=> CMP + 2-Acetyl-1-alkyl-sn-glycero-3-phosphocholine (R04321, EC 2.7.8.2). Catalysed by diacylglycerol cholinephosphotransferase: CHPT1; choline/ethanolamine phosphotransferase: CEPT1.
- 2-Acetyl-1-alkyl-sn-glycero-3-phosphocholine <=> 1-Organyl-2-lyso-sn-glycero-3-phosphocholine. Acetyl-CoA + 1-Organyl-2-lyso-sn-glycero-3-phosphocholine <=> CoA + 2-Acetyl-1-alkyl-sn-glycero-3-phosphocholine (R03437, EC 2.3.1.67). Catalysed by lysophosphatidylcholine acyltransferase / lyso-PAF acetyltransferase: LPCAT1 (117871748), LPCAT2 (117886448); lysophospholipid acyltransferase: LPCAT4 (117885549).
- 1-Organyl-2-lyso-sn-glycero-3-phosphocholine <=> 1-Radyl-2-acyl-sn-glycero-3-phosphocholine. Acyl-CoA + 1-Organyl-2-lyso-sn-glycero-3-phosphocholine <=> CoA + 1-Radyl-2-acyl-sn-glycero-3-phosphocholine (R03438, EC 2.3.1.23). Catalysed by lysophosphatidylcholine acyltransferase / lyso-PAF acetyltransferase: LPCAT1, LPCAT2.
- 1-Organyl-2-lyso-sn-glycero-3-phosphocholine <=> 1-Radyl-2-acyl-sn-glycero-3-phosphocholine. 1-Radyl-2-acyl-sn-glycero-3-phosphocholine + H2O <=> 1-Organyl-2-lyso-sn-glycero-3-phosphocholine + Carboxylate (R07387, EC 3.1.1.4). Catalysed by secretory phospholipase A2: PROCA1, 117868003, 117868036, 117868037, 117868069, 117873107, PLA2G12B, PLA2G10, 117887026, PLA2G1B, PLA2G3; phospholipase B1, membrane-associated: PLB1; cytosolic phospholipase A2: 117870301, 117876138, 117876140, 117876435, 117876466, 117876480, 117876773, 117877180, 117877371, PLA2G4A, 117885909, 117886015, 117886016, 117886341; calcium-independent phospholipase A2: PLA2G6; HRAS-like suppressor 3: 117870768, 117880007, 117880008, 117880705, 117880937, 117881009.
- 2-Acetyl-1-alkyl-sn-glycero-3-phosphocholine <=> 1-Organyl-2-lyso-sn-glycero-3-phosphocholine. 2-Acetyl-1-alkyl-sn-glycero-3-phosphocholine + H2O <=> 1-Organyl-2-lyso-sn-glycero-3-phosphocholine + Acetate (R04452, EC 3.1.1.47). Catalysed by platelet-activating factor acetylhydrolase: PAFAH2 (117868288), PLA2G7 (117875365); platelet-activating factor acetylhydrolase IB subunit alpha: PAFAH1B1 (117867313); platelet-activating factor acetylhydrolase IB subunit beta/gamma: PAFAH1B2 (117868537), PAFAH1B3 (117869804).
- 1,2-Diacyl-sn-glycerol <=> Phosphatidate. ATP + 1,2-Diacyl-sn-glycerol <=> ADP + Phosphatidate (R02240, EC 2.7.1.107). Catalysed by diacylglycerol kinase (ATP): DGKH (117870932), DGKB (117872267), DGKZ (117876942), DGKQ (117878812), DGKI (117881904), DGKD (117882414), DGKG (117882572), 117883008, DGKE (117887322), DGKA (117889050).
- N-Acetyl-D-glucosamine 6-phosphate <=> D-Glucosamine 6-phosphate. N-Acetyl-D-glucosamine 6-phosphate + H2O <=> D-Glucosamine 6-phosphate + Acetate (R02059, EC 3.5.1.25). Catalysed by N-acetylglucosamine-6-phosphate deacetylase: AMDHD2 (117884078).
- cis-4-Hydroxy-D-proline <=> 1-Pyrroline-4-hydroxy-2-carboxylate. cis-4-Hydroxy-D-proline + Oxygen <=> 1-Pyrroline-4-hydroxy-2-carboxylate + Hydrogen peroxide (R04221, EC 1.4.3.3). Catalysed by D-amino-acid oxidase: DAO.
- 3-(Methylthio)propanoate <=> 1,2-Dihydroxy-5-(methylthio)pent-1-en-3-one. 1,2-Dihydroxy-5-(methylthio)pent-1-en-3-one + Oxygen <=> 3-(Methylthio)propanoate + Formate + CO (R07363, EC 1.13.11.53). Catalysed by 1,2-dihydroxy-3-keto-5-methylthiopentene dioxygenase: ADI1.
- Phytic acid <=> 1-Diphosinositol pentakisphosphate. ATP + Phytic acid <=> ADP + 1-Diphosinositol pentakisphosphate (R05799, EC 2.7.4.24). Catalysed by inositol-hexakisphosphate/diphosphoinositol-pentakisphosphate 1-kinase: PPIP5K2 (117879053), PPIP5K1 (117883624).
- 1-Diphosinositol pentakisphosphate <=> 1D-myo-Inositol 1,5-bis(diphosphate) 2,3,4,6-tetrakisphosphate. ATP + 1-Diphosinositol pentakisphosphate <=> ADP + 1D-myo-Inositol 1,5-bis(diphosphate) 2,3,4,6-tetrakisphosphate (R10548, EC 2.7.4.21). Catalysed by inositol-hexakisphosphate 5-kinase: IP6K3 (117875866), IP6K2 (117880221), IP6K1 (117881089).
- Phytic acid <=> 5-PP-InsP5. ATP + Phytic acid <=> ADP + 5-PP-InsP5 (R09087, EC 2.7.4.21). Catalysed by inositol-hexakisphosphate 5-kinase: IP6K3, IP6K2, IP6K1.
- 5-PP-InsP5 <=> 1D-myo-Inositol 1,5-bis(diphosphate) 2,3,4,6-tetrakisphosphate. ATP + 5-PP-InsP5 <=> ADP + 1D-myo-Inositol 1,5-bis(diphosphate) 2,3,4,6-tetrakisphosphate (R08964, EC 2.7.4.24). Catalysed by inositol-hexakisphosphate/diphosphoinositol-pentakisphosphate 1-kinase: PPIP5K2, PPIP5K1.
- Calcidiol <=> Secalciferol. Calcidiol + 2 Reduced adrenal ferredoxin + 2 H+ + Oxygen <=> Secalciferol + 2 Oxidized adrenal ferredoxin + H2O (R09516, EC 1.14.15.16). Catalysed by vitamin D3 24-hydroxylase: 117886274.
- Calcitriol <=> Calcitetrol. Calcitriol + 2 Reduced adrenal ferredoxin + 2 H+ + Oxygen <=> Calcitetrol + 2 Oxidized adrenal ferredoxin + H2O (R09515, EC 1.14.15.16). Catalysed by vitamin D3 24-hydroxylase: 117886274.
- 1-Acylglycerol <=> 1-Acyl-sn-glycerol 3-phosphate. ATP + 1-Acylglycerol <=> ADP + 1-Acyl-sn-glycerol 3-phosphate (R02757, EC 2.7.1.94). Catalysed by acylglycerol kinase: AGK (117881854).
- 1-Acylglycerol <=> 1,2-Diacyl-sn-glycerol. Acyl-CoA + 1-Acylglycerol <=> CoA + 1,2-Diacyl-sn-glycerol (R03755, EC 2.3.1.22). Catalysed by 2-acylglycerol O-acyltransferase 2: MOGAT2 (117871921); 2-acylglycerol O-acyltransferase 1: MOGAT1 (117882710).
- 1-Acylglycerol <=> 1,2-Diacyl-sn-glycerol. 2,3-Dehydroacyl-CoA + 1-Acylglycerol <=> CoA + 1,2-Diacyl-sn-glycerol (R03756, EC 2.3.1.22). Catalysed by 2-acylglycerol O-acyltransferase 2: MOGAT2; 2-acylglycerol O-acyltransferase 1: MOGAT1.
- Lactosylceramide <=> Globotriaosylceramide. H2O + Globotriaosylceramide <=> D-Galactose + Lactosylceramide (R05961, EC 3.2.1.22). Catalysed by alpha-galactosidase: GLA.
- Globotriaosylceramide <=> Globoside. H2O + Globoside <=> N-Acetyl-D-galactosamine + Globotriaosylceramide (R05963, EC 3.2.1.52). Catalysed by hexosaminidase: HEXB, HEXA.
- Globoside <=> Galactosylgloboside. UDP-D-galactose + Globoside <=> UDP + Galactosylgloboside (R05964, EC 2.4.1.-). Catalysed by beta-1,3-galactosyltransferase 5: B3GALT5.
- Galactosylgloboside <=> Monosialylgalactosylgloboside. CMP-N-acetylneuraminate + Galactosylgloboside <=> CMP + Monosialylgalactosylgloboside (R05967, EC 2.4.3.2). Catalysed by beta-galactoside alpha-2,3-sialyltransferase (sialyltransferase 4A): ST3GAL1; beta-galactoside alpha-2,3-sialyltransferase (sialyltransferase 4B): ST3GAL2.
- Monosialylgalactosylgloboside <=> V3(NeuAc)2-Gb5Cer. Monosialylgalactosylgloboside + CMP-N-acetylneuraminate <=> V3(NeuAc)2-Gb5Cer + CMP (R13175, EC 2.4.3.8). Catalysed by alpha-N-acetylneuraminate alpha-2,8-sialyltransferase (sialyltransferase 8A): ST8SIA1.
- Globoside <=> IV4-alpha-Gal-Gb4Cer. UDP-D-galactose + Globoside <=> UDP + IV4-alpha-Gal-Gb4Cer (R11376, EC 2.4.1.228). Catalysed by lactosylceramide 4-alpha-galactosyltransferase: A4GALT.
- IV4-alpha-Gal-Gb4Cer <=> NORint. UDP-N-acetyl-D-galactosamine + IV4-alpha-Gal-Gb4Cer <=> UDP + NORint (R11379, EC 2.4.1.79). Catalysed by galactosylgalactosylglucosylceramide beta-D-acetylgalactosaminyltransferase: B3GALNT1.
- NORint <=> NOR2 antigen. UDP-D-galactose + NORint <=> UDP + NOR2 antigen (R11377, EC 2.4.1.228). Catalysed by lactosylceramide 4-alpha-galactosyltransferase: A4GALT.
- GM3 <=> GM2. UDP-N-acetyl-D-galactosamine + GM3 <=> UDP + GM2 (R05939, EC 2.4.1.92). Catalysed by (N-Acetylneuraminyl)-galactosylglucosylceramide N-acetylgalactosaminyltransferase: B4GALNT1 (117889048).
- GM1 <=> GD1a. CMP-N-acetylneuraminate + GM1 <=> CMP + GD1a (R05942, EC 2.4.3.2). Catalysed by beta-galactoside alpha-2,3-sialyltransferase (sialyltransferase 4A): ST3GAL1; beta-galactoside alpha-2,3-sialyltransferase (sialyltransferase 4B): ST3GAL2.
- GD1a <=> GT1a. CMP-N-acetylneuraminate + GD1a <=> CMP + GT1a (R05943, EC 2.4.3.-). Catalysed by alpha-N-acetyl-neuraminate alpha-2,8-sialyltransferase (sialyltransferase 8E): ST8SIA5.
- GM2 <=> GM1. GM1 + H2O <=> GM2 + D-Galactose (R06010, EC 3.2.1.23). Catalysed by beta-galactosidase: GLB1.
- GM3 <=> GM2. GM2 + H2O <=> GM3 + N-Acetyl-D-galactosamine (R06004, EC 3.2.1.52). Catalysed by hexosaminidase: HEXB, HEXA.
- GD3 <=> GD2. UDP-N-acetyl-D-galactosamine + GD3 <=> UDP + GD2 (R05946, EC 2.4.1.92). Catalysed by (N-Acetylneuraminyl)-galactosylglucosylceramide N-acetylgalactosaminyltransferase: B4GALNT1.
- GD1b <=> GT1b. CMP-N-acetylneuraminate + GD1b <=> CMP + GT1b (R05949, EC 2.4.3.2). Catalysed by beta-galactoside alpha-2,3-sialyltransferase (sialyltransferase 4A): ST3GAL1; beta-galactoside alpha-2,3-sialyltransferase (sialyltransferase 4B): ST3GAL2.
- GT1b <=> GQ1b. CMP-N-acetylneuraminate + GT1b <=> CMP + GQ1b (R05950, EC 2.4.99.-). Catalysed by alpha-N-acetyl-neuraminate alpha-2,8-sialyltransferase (sialyltransferase 8E): ST8SIA5.
- GT3 <=> GT2. UDP-N-acetyl-D-galactosamine + GT3 <=> UDP + GT2 (R05952, EC 2.4.1.92). Catalysed by (N-Acetylneuraminyl)-galactosylglucosylceramide N-acetylgalactosaminyltransferase: B4GALNT1.
- Choline phosphate <=> Choline. Choline phosphate + H2O <=> Choline + Orthophosphate (R06871, EC 3.1.3.75). Catalysed by phosphoethanolamine/phosphocholine phosphatase: PHOSPHO1 (117869156).
- Phosphatidylethanolamine <=> Phosphatidate. Phosphatidylethanolamine + H2O <=> Ethanolamine + Phosphatidate (R02051, EC 3.1.4.4). Catalysed by phospholipase D1/2: PLD1; phospholipase D3/4: PLD4, 117879781, PLD3.
- Phosphatidylethanolamine <=> Phosphatidylserine. Phosphatidylethanolamine + L-Serine <=> Phosphatidylserine + Ethanolamine (R07376, EC 2.7.8.29). Catalysed by phosphatidylserine synthase 2: PTDSS2 (117877378).
- CDP-diacylglycerol <=> Phosphatidylglycerophosphate. CDP-diacylglycerol + sn-Glycerol 3-phosphate <=> CMP + Phosphatidylglycerophosphate (R01801, EC 2.7.8.5). Catalysed by CDP-diacylglycerol---glycerol-3-phosphate 3-phosphatidyltransferase: PGS1 (117887232).
- CDP-diacylglycerol + Phosphatidylglycerol <=> Cardiolipin. Phosphatidylglycerol + CDP-diacylglycerol <=> Cardiolipin + CMP (R02030, EC 2.7.8.41). Catalysed by cardiolipin synthase (CMP-forming): CRLS1 (117874213).
- D-Glucose 6-phosphate <=> D-Glucose. ATP + D-Glucose <=> ADP + D-Glucose 6-phosphate (R00299, EC 2.7.1.1, 2.7.1.2). Catalysed by hexokinase: HK2, HKDC1, HK1; glucokinase: GCK.
- D-Glucose 6-phosphate <=> D-Glucose. D-Glucose 6-phosphate + H2O <=> D-Glucose + Orthophosphate (R00303, EC 3.1.3.9). Catalysed by glucose-6-phosphatase: 117869133, 117869134, 117869211, G6PC3, G6PC2.
- D-Glucose 6-phosphate <=> D-Fructose 6-phosphate (R00771, EC 5.3.1.9). Catalysed by glucose-6-phosphate isomerase: GPI.
- D-Glucose 6-phosphate <=> 1D-myo-Inositol 3-phosphate (R07324, EC 5.5.1.4). Catalysed by myo-inositol-1-phosphate synthase: ISYNA1 (117869032).
- D-Ornithine <=> 5-Amino-2-oxopentanoic acid. D-Ornithine + H2O + Oxygen <=> 5-Amino-2-oxopentanoic acid + Ammonia + Hydrogen peroxide (R02457, EC 1.4.3.3). Catalysed by D-amino-acid oxidase: DAO.
- Lactosylceramide <=> Glucosylceramide. Lactosylceramide + H2O <=> Glucosylceramide + D-Galactose (R03355, EC 3.2.1.23). Catalysed by beta-galactosidase: GLB1.
- Lactosylceramide <=> GA2. UDP-N-acetyl-D-galactosamine + Lactosylceramide <=> UDP + GA2 (R05938, EC 2.4.1.92). Catalysed by (N-Acetylneuraminyl)-galactosylglucosylceramide N-acetylgalactosaminyltransferase: B4GALNT1.
- Asialo-GM1 <=> GM1b. CMP-N-acetylneuraminate + Asialo-GM1 <=> CMP + GM1b (R05957, EC 2.4.3.2). Catalysed by beta-galactoside alpha-2,3-sialyltransferase (sialyltransferase 4A): ST3GAL1; beta-galactoside alpha-2,3-sialyltransferase (sialyltransferase 4B): ST3GAL2.
- GM1b <=> GD1c. CMP-N-acetylneuraminate + GM1b <=> CMP + GD1c (R05958). Catalysed by alpha-N-acetyl-neuraminate alpha-2,8-sialyltransferase (sialyltransferase 8E): ST8SIA5.
- Lactosylceramide <=> Lactosylceramide sulfate. 3'-Phosphoadenylyl sulfate + Lactosylceramide <=> Adenosine 3',5'-bisphosphate + Lactosylceramide sulfate (R12960, EC 2.8.2.11). Catalysed by galactosylceramide sulfotransferase: GAL3ST1, 117889052.
- Lactosylceramide sulfate <=> Gangliotriaosylceramide-II3 sulfate. UDP-N-acetyl-D-galactosamine + Lactosylceramide sulfate <=> UDP + Gangliotriaosylceramide-II3 sulfate (R12962, EC 2.4.1.92). Catalysed by (N-Acetylneuraminyl)-galactosylglucosylceramide N-acetylgalactosaminyltransferase: B4GALNT1.
- Lactosylceramide sulfate <=> Gangliotriaosylceramide-II3 sulfate. Gangliotriaosylceramide-II3 sulfate + H2O <=> Lactosylceramide sulfate + N-Acetyl-D-galactosamine (R12963, EC 3.2.1.52). Catalysed by hexosaminidase: HEXB, HEXA.
- Lactosylceramide <=> Lactosylceramide sulfate. Lactosylceramide sulfate + H2O <=> Lactosylceramide + Sulfate (R12961, EC 3.1.6.8). Catalysed by arylsulfatase A: ARSA.
- Glutathione <=> Cys-Gly. Glutathione + H2O <=> Cys-Gly + L-Glutamate (R00494, EC 3.4.19.13). Catalysed by gamma-glutamyltranspeptidase / glutathione hydrolase: GGT7 (117885908); gamma-glutamyltranspeptidase / glutathione hydrolase / leukotriene-C4 hydrolase: GGT5 (117888127), GGT1 (117888282).
- Cys-Gly <=> Glycine + L-Cysteine. Cys-Gly + H2O <=> L-Cysteine + Glycine (R00899, EC 3.4.11.1, 3.4.11.2). Catalysed by aminopeptidase N: ANPEP (117884487); cytosol aminopeptidase: LAP3 (117878111).
- Glutathione <=> (5-L-Glutamyl)-L-amino acid. Glutathione + L-Amino acid <=> Cys-Gly + (5-L-Glutamyl)-L-amino acid (R01262, EC 2.3.2.2). Catalysed by gamma-glutamyltranspeptidase / glutathione hydrolase: GGT7; gamma-glutamyltranspeptidase / glutathione hydrolase / leukotriene-C4 hydrolase: GGT5, GGT1.
- (5-L-Glutamyl)-L-amino acid <=> 5-Oxoproline. (5-L-Glutamyl)-L-amino acid <=> 5-Oxoproline + L-Amino acid (R03749, EC 4.3.2.9). Catalysed by gamma-glutamylcyclotransferase: GGCT.

Name of this pathway: Metabolic pathways - Trachemys scripta elegans (red-eared slider)
KEGG pathway tst01100
